Butanoate metabolism in Yersinia rohdei ATCC 43380
Subsystem of AGORA 1.03 Yersinia rohdei ATCC 43380, a genome-scale metabolic model of Yersinia rohdei ATCC 43380. It holds 4 reactions and 4 genes.

1. (S)-3-Hydroxybutanoyl-coa[c] 3-epimerase
   (S)-3-hydroxybutanoyl-CoA(4-) ⇌ (R)-3-hydroxybutanoyl-CoA(4-)  (cytosol)
   Genes: (g.2092.peg.639 or g.2092.peg.1392) or (g.2092.peg.1392 or g.2092.peg.639)

2. acyl-CoA dehydrogenase (butanoyl-CoA), EC 1.3.1.44, 1.3.1.9, 1.3.99.2
   crotonoyl-CoA(4-) + H+ + NADH ⇌ Butanoyl-CoA + NAD+  (cytosol)
   Genes: g.2092.peg.2319

3. acyl-CoA dehydrogenase (hexanoyl-CoA), EC 1.3.1.44
   H+ + trans-Hex-2-enoyl-CoA + NADH ⇌ Hexanoyl-CoA (n-C6:0CoA) + NAD+  (cytosol)
   Genes: g.2092.peg.2319

4. succinate-semialdehyde dehydrogenase (NADP), reversible
   H2O + NADP+ + Succinic semialdehyde ⇌ 2 H+ + NADPH + Succinate  (cytosol)
   Genes: g.2092.peg.1197

Genes: g.2092.peg.639, g.2092.peg.1392, g.2092.peg.2319, g.2092.peg.1197